One subsystem of Saldivar2024 - iAS473 - Methylacidiphilum fumariolicum - GEM (zoey-rw/soil_microbe_GEMs), a genome-scale metabolic model of an organism or community that the file does not name: 5 reactions and 5 genes.
The model file names no subsystems; reactions are grouped by the subsystem or pathway that their identifiers have in BiGG, VMH, KEGG or MetaCyc, so a group may be only a fragment of its pathway.

1. Hydroxybenzoate hexaprenyltransferase, EC 2.5.1.39
   all-trans-hexaprenyl diphosphate + 4-hydroxybenzoate ⇌ diphosphate + 4-hydroxy-3-hexaprenylbenzoate  (cytosol)
   Genes: ubiA [KZZ20_RS10775]

2. Chorismate dehydratase, EC 4.2.1.151
   chorismate ⇌ 3-[(1-carboxyvinyl)oxy]benzoate + H2O  (cytosol)
   Genes: KZZ20_RS03815

3. Aminodeoxyfutalosine synthase, EC 2.5.1.120
   3-[(1-carboxyvinyl)oxy]benzoate + S-adenosyl-L-methionine + H2O → 6-amino-6-deoxyfutalosine + hydrogencarbonate + L-methionine + H+  (cytosol)
   Genes: mqnE [KZZ20_RS10780]

4. Aminodeoxyfutalosine deaminase, EC 3.5.4.40
   6-amino-6-deoxyfutalosine + H+ + H2O → ammonium + futalosine  (cytosol)
   Genes: KZZ20_RS08345

5. 1,4-dihydroxy-6-naphthoate synthase
   cyclic dehypoxanthine futalosine → 1,4-dihydroxy-6-naphthoate + dihydroxyacetone  (cytosol)
   Genes: KZZ20_RS10575

Subsystem: Ubiquinone and other terpenoid-quinone biosynthesis